Path2Models BMID000000140339: Chloroalkane and chloroalkene degradation
Organism: Methanohalophilus mahii (strain ATCC 35705 / DSM 5219 / SLP)
2 reactions and 2 genes.
The model assigns no subsystems; reactions are grouped by the KEGG pathway of their KEGG reaction, so a group may be only a fragment of its pathway. Arrows are two-way because the pipeline did not curate directions.

1. reduced ferredoxin:acetylene oxidoreductase (ATP-hydrolysing), EC 1.18.6.1
   2 H(+) + reduced ferredoxin + H2O + ATP + acetylene <-> oxidized ferredoxin + ADP + phosphate + ethene  (intracellular)
   Genes: cfbC [Mmah_1413]

2. Chloroacetic acid halidohydrolase, EC 3.8.1.10, 3.8.1.2, 3.8.1.3, 3.8.1.9
   H(+) + glycolate + Cl(-) <-> chloroacetate + H2O  (intracellular)
   Genes: MetaCyc_GHP5_1914_MONOMER